One subsystem of AGORA 1.03 Bradyrhizobium japonicum USDA 6, a genome-scale metabolic model of Bradyrhizobium japonicum USDA 6: 6 reactions and 8 genes.

1. 2-Dehydro-3-deoxy-L-arabinonate hydro-lyase
   2-Dehydro-3-deoxy-L-pentonate → 2,5-Dioxopentanoate + H2O  (cytosol)
   Genes: g.23376.CDS.1797 or (g.23376.CDS.7354 or g.23376.CDS.8475)

2. 5-Dehydro-4-deoxy-D-glucarate hydro-lyase (decarboxylating)
   5-Dehydro-4-deoxy-D-glucarate + H+ ⇌ 2,5-Dioxopentanoate + CO2 + H2O  (cytosol)
   Genes: g.23376.CDS.3897

3. L-Arabinose:NAD+ 1-oxidoreductase
   L-arabinose + NAD+ ⇌ L-Arabinono-1,4-lactone + H+ + NADH  (cytosol)
   Genes: g.23376.CDS.6713 or g.23376.CDS.6713

4. galactarate dehydratase, EC 4.2.1.42
   D-Galactarate → 5-Dehydro-4-deoxy-D-glucarate + H2O  (cytosol)
   Genes: g.23376.CDS.3566 or g.23376.CDS.3307

5. glucarate dehydratase, EC 4.2.1.40
   D-glucarate(2-) → 5-Dehydro-4-deoxy-D-glucarate + H2O  (cytosol)
   Genes: g.23376.CDS.3720

6. D-glucarate hydro-lyase
   D-glucarate(2-) → 2-Dehydro-3-deoxy-D-glucarate + H2O  (cytosol)
   Genes: g.23376.CDS.3720

Subsystem: Ascorbate and aldarate metabolism